Oscillatoria-nigro-viridis (paromita98/RECONSTRUCTION-OF-GENOME-SCALE-METABOLIC-MODEL): suberin monomers biosynthesis
Organism: an organism or community that the file does not name
54 reactions and 1 gene.

- ATP + CoA + Butyrate → PPi + H+ + AMP + Butyryl-CoA in the cytosol. Butanoate:CoA ligase (AMP-forming) (EC 6.2.1.3), no gene assigned. KEGG R01176; MetaNetX MNXR106852.
- ATP + CoA + 4-Coumarate → PPi + H+ + AMP + 4-Coumaroyl-CoA in the cytosol. 4-Coumarate:CoA ligase (AMP-forming) (EC 6.2.1.12), encoded by NC_019729_1_6432846_6430240. KEGG R01616; MetaNetX MNXR94998.
- ATP + CoA + Caffeate → PPi + H+ + AMP + Caffeoyl-CoA in the cytosol. Caffeate:CoA ligase (AMP-forming) (EC 6.2.1.12), encoded by NC_019729_1_6432846_6430240. KEGG R01943; MetaNetX MNXR96446.
- ATP + CoA + Ferulate → PPi + H+ + AMP + Feruloyl-CoA in the cytosol. Ferulate:CoA ligase (AMP-forming) (EC 6.2.1.12), encoded by NC_019729_1_6432846_6430240. KEGG R02194; MetaNetX MNXR99582.
- Feruloyl-CoA + Tyramine → H+ + CoA + N-Feruloyltyramine in the cytosol. Feruloyl-CoA:tyramine N-(hydroxycinnamoyl)transferase (EC 2.3.1.110), no gene assigned. KEGG R02385; MetaNetX MNXR107480.
- ATP + CoA + Sinapate → PPi + H+ + AMP + Sinapoyl-CoA in the cytosol. Sinapate:CoA ligase (AMP-forming) (EC 6.2.1.12), encoded by NC_019729_1_6432846_6430240. KEGG R02221; MetaNetX MNXR107386.
- ATP + CoA + (E)-Cinnamate → PPi + H+ + AMP + Cinnamoyl-CoA in the cytosol. trans-Cinnamate:CoA ligase (AMP-forming) (EC 6.2.1.12), encoded by NC_019729_1_6432846_6430240. KEGG R02255; MetaNetX MNXR107411.
- ATP + CoA + 5-Hydroxyferulate → PPi + AMP + 5-Hydroxyferuloyl-CoA in the cytosol. 4-coumarate:CoA ligase (AMP-forming) (EC 6.2.1.12), encoded by NC_019729_1_6432846_6430240. KEGG R06583; MetaNetX MNXR110369.
- ATP + CoA + fa1 → PPi + AMP + fa1coa in the cytosol. FACOAL140(ISO) (EC 6.2.1.3), no gene assigned.
- ATP + CoA + fa4 → PPi + AMP + fa4coa in the cytosol. FACOAL150(anteiso) (EC 6.2.1.3), no gene assigned.
- ATP + CoA + fa3 → PPi + AMP + fa3coa in the cytosol. FACOAL150(ISO) (EC 6.2.1.3), no gene assigned.
- ATP + CoA + fa6 → PPi + AMP + fa6coa in the cytosol. FACOAL160(ISO) (EC 6.2.1.3), no gene assigned.
- ATP + CoA + fa12 → PPi + AMP + fa12coa in the cytosol. FACOAL170(anteiso) (EC 6.2.1.3), no gene assigned.
- ATP + CoA + fa11 → PPi + AMP + fa11coa in the cytosol. FACOAL170(ISO) (EC 6.2.1.3), no gene assigned.
- ATP [cytosol] + CoA [cytosol] + H+ [extracellular space] + Decanoate [extracellular space] → PPi [cytosol] + 2 H+ [cytosol] + AMP [cytosol] + Decanoyl-CoA [cytosol]. fatty-acid-CoA ligase (decanoate transport via vectoral Co-A coupling) (EC 6.2.1.3), no gene assigned.
- H2O + Decanoyl-CoA → H+ + CoA + Decanoate in the cytosol. decanoyl-CoA hydrolase (EC 3.1.2.2), no gene assigned. MetaNetX MNXR122908.
- ATP + CoA + Decanoate → PPi + H+ + AMP + Decanoyl-CoA in the cytosol. fatty-acid--CoA ligase (decanoate), peroxisomal (EC 6.2.1.3), no gene assigned. MetaNetX MNXR118203.
- ATP [cytosol] + CoA [cytosol] + H+ [extracellular space] + ddca [extracellular space] → PPi [cytosol] + 2 H+ [cytosol] + AMP [cytosol] + Lauroyl-CoA [cytosol]. fatty-acid-CoA ligase (dodecanoate transport via vectoral Co-A coupling) (EC 6.2.1.3), no gene assigned.
- H2O + Lauroyl-CoA → H+ + CoA + ddca in the cytosol. lauroyl-CoA hydrolase (EC 3.1.2.2), no gene assigned. MetaNetX MNXR122907.
- ATP + CoA + ddca → PPi + H+ + AMP + Lauroyl-CoA in the cytosol. acyl-coenzyme A ligase (EC 6.2.1.3), no gene assigned. MetaNetX MNXR120051.
- ATP [cytosol] + CoA [cytosol] + H+ [extracellular space] + Myristic acid [extracellular space] → PPi [cytosol] + 2 H+ [cytosol] + AMP [cytosol] + Myristoyl-CoA [cytosol]. fatty-acid-CoA ligase (tetradecanoate transport via vectoral Co-A coupling) (EC 6.2.1.3), no gene assigned.
- H2O + Myristoyl-CoA → H+ + CoA + Myristic acid in the cytosol. myristoyl-CoA hydrolase (EC 3.1.2.2), no gene assigned. MetaNetX MNXR122906.
- ATP + CoA + Myristic acid → PPi + H+ + AMP + Myristoyl-CoA in the cytosol. acyl-coenzyme A ligase (EC 6.2.1.3), no gene assigned.
- ATP [cytosol] + CoA [cytosol] + H+ [extracellular space] + tetradecenoate [extracellular space] → PPi [cytosol] + H+ [cytosol] + AMP [cytosol] + Tetradecenoyl-CoA [cytosol]. fatty-acid-CoA ligase (tetradecenoate transport via vectoral Co-A coupling) (EC 6.2.1.3), no gene assigned.
- ATP [cytosol] + CoA [cytosol] + H+ [extracellular space] + Palmitate [extracellular space] → PPi [cytosol] + 2 H+ [cytosol] + AMP [cytosol] + Palmitoyl-CoA [cytosol]. fatty-acid-CoA ligase (hexadecanoate transport via vectoral Co-A coupling) (EC 6.2.1.3), no gene assigned.
- H2O + Palmitoyl-CoA → H+ + CoA + Palmitate in the cytosol. Palmitoyl-CoA hydrolase (EC 3.1.2.2), no gene assigned. KEGG R01274; MetaNetX MNXR99131.
- ATP + CoA + Palmitate → PPi + H+ + AMP + Palmitoyl-CoA in the cytosol. Palmitate:CoA ligase (AMP-forming) (EC 6.2.1.3), no gene assigned. KEGG R01280; MetaNetX MNXR99153.
- ATP [cytosol] + CoA [cytosol] + H+ [extracellular space] + hexadecenoate [extracellular space] → PPi [cytosol] + H+ [cytosol] + AMP [cytosol] + Hexadecenoyl-CoA [cytosol]. fatty-acid-CoA ligase (hexadecenoate transport via vectoral Co-A coupling) (EC 6.2.1.3), no gene assigned.
- ATP [cytosol] + CoA [cytosol] + H+ [extracellular space] + ocdca [extracellular space] → PPi [cytosol] + 2 H+ [cytosol] + AMP [cytosol] + strcoa [cytosol]. fatty-acid-CoA ligase (octadecanoate transport via vectoral Co-A coupling) (EC 6.2.1.3), no gene assigned.
- H2O + strcoa → H+ + CoA + ocdca in the cytosol. Stearoyl-CoA hydrolase (EC 3.1.2.2), no gene assigned. KEGG R08174; MetaNetX MNXR99133.
- ATP + CoA + ocdca → PPi + H+ + AMP + strcoa in the cytosol. acyl-coenzyme A ligase (EC 6.2.1.3), no gene assigned. MetaNetX MNXR99164.
- ATP [cytosol] + CoA [cytosol] + H+ [extracellular space] + octadecenoate [extracellular space] → PPi [cytosol] + H+ [cytosol] + AMP [cytosol] + Octadecenoyl-CoA [cytosol]. fatty-acid-CoA ligase (octadecenoate transport via vectoral Co-A coupling) (EC 6.2.1.3), no gene assigned.
- ATP [cytosol] + CoA [cytosol] + H+ [extracellular space] + Hexanoate [extracellular space] → PPi [cytosol] + 2 H+ [cytosol] + AMP [cytosol] + Hexanoyl-CoA [cytosol]. fatty-acid-CoA ligase (hexanoate transport via vectoral Co-A coupling) (EC 6.2.1.3), no gene assigned.
- ATP [cytosol] + CoA [cytosol] + H+ [extracellular space] + octanoate [extracellular space] → PPi [cytosol] + 2 H+ [cytosol] + AMP [cytosol] + Octanoyl-CoA [cytosol]. fatty-acid-CoA ligase (octanoate transport via vectoral Co-A coupling) (EC 6.2.1.3), no gene assigned.
- ATP + CoA + octanoate → PPi + H+ + AMP + Octanoyl-CoA in the cytosol. octanoyl-CoA ligase (EC 6.2.1.3), no gene assigned. MetaNetX MNXR99205.
- ATP + CoA + octadecynoate → PPi + AMP + Octadecynoyl-CoA in the cytosol. fatty-acid--CoA ligase (octadecynoate) (EC 6.2.1.3), no gene assigned.
- ATP + CoA + Fatty acid (Iso-C16:1) ⇌ PPi + H+ + AMP + Iso-C16:1 CoA in the cytosol. fatty-acid--CoA ligase (Iso-C16:1) (EC 6.2.1.3), no gene assigned.
- ATP + CoA + Fatty acid (Anteiso-C17:1) ⇌ PPi + H+ + AMP + Anteiso-C17:1 CoA in the cytosol. fatty-acid--CoA ligase (anteiso-C17:1) (EC 6.2.1.3), no gene assigned.
- ATP + CoA + Fatty acid (Iso-C17:1) ⇌ PPi + H+ + AMP + Iso-C17:1 CoA in the cytosol. fatty-acid--CoA ligase (Iso-C17:1) (EC 6.2.1.3), no gene assigned.
- ATP + CoA + fa1 → PPi + AMP + Iso-C14:0 CoA in the cytosol. fatty-acid--CoA ligase (Iso-C14:0) (EC 6.2.1.3), no gene assigned.
- ATP + CoA + fa4 → PPi + AMP + Anteiso-C15:0 CoA in the cytosol. fatty-acid--CoA ligase (anteiso-C15:0) (EC 6.2.1.3), no gene assigned.
- ATP + CoA + fa3 → PPi + AMP + Iso-C15:0 CoA in the cytosol. fatty-acid--CoA ligase (Iso-C15:0) (EC 6.2.1.3), no gene assigned.
- ATP + CoA + fa6 → PPi + AMP + Iso-C16:0 CoA in the cytosol. fatty-acid--CoA ligase (Iso-C16:0) (EC 6.2.1.3), no gene assigned.
- ATP + CoA + fa11 → PPi + AMP + Iso-C17:0 CoA in the cytosol. fatty-acid--CoA ligase (Iso-C17:0) (EC 6.2.1.3), no gene assigned.
- H2O + Icosanoyl-CoA → 2 H+ + CoA + Arachidic acid in the cytosol. Icosanoyl-CoA hydrolase (EC 3.1.2.2), no gene assigned. KEGG R08175; MetaNetX MNXR111749.
- H2O + Oleoyl-CoA → H+ + CoA + Oleate in the cytosol. Oleoyl-CoA hydrolase (EC 3.1.2.2), no gene assigned. KEGG R08176; MetaNetX MNXR111750.
- ATP + CoA + Oleate → PPi + H+ + AMP + cis-octadec-9-enoyl-coa in the cytosol. acyl coa transferase (c18:1(c9)) (EC 6.2.1.3), no gene assigned. MetaNetX MNXR122919.
- H2O + Linoleoyl-CoA → 2 H+ + CoA + Linoleate in the cytosol. Linoleoyl-CoA hydrolase (EC 3.1.2.2), no gene assigned. KEGG R08177; MetaNetX MNXR99136.
- H2O + alpha-Linolenoyl-CoA → 2 H+ + CoA + Linolenate in the cytosol. rxn11713 (EC 3.1.2.2), no gene assigned. KEGG R08178; MetaNetX MNXR99138.
- H2O + (5Z,8Z,11Z,14Z,17Z)-Icosapentaenoyl-CoA → 2 H+ + CoA + Eicosapentaenoic acid in the cytosol. rxn11714 (EC 3.1.2.2), no gene assigned. KEGG R08179; MetaNetX MNXR111751.
- H2O + (4Z,7Z,10Z,13Z,16Z,19Z)-Docosahexaenoyl-CoA → 2 H+ + CoA + Docosahexaenoic acid in the cytosol. rxn11715 (EC 3.1.2.2), no gene assigned. KEGG R08180; MetaNetX MNXR111752.
- H2O + gamma-Linolenoyl-CoA → 2 H+ + CoA + Gamolenic acid in the cytosol. rxn11716 (EC 3.1.2.2), no gene assigned. KEGG R08181; MetaNetX MNXR111753.
- H2O + 8,11,14-Icosatrienoyl-CoA → 2 H+ + CoA + 8,11,14-Icosatrienoate in the cytosol. rxn11717 (EC 3.1.2.2), no gene assigned. KEGG R08182; MetaNetX MNXR111754.
- H2O + Arachidonyl-CoA → 2 H+ + CoA + Arachidonate in the cytosol. rxn11718 (EC 3.1.2.2), no gene assigned. KEGG R08183; MetaNetX MNXR111755.